Glycerophospholipid metabolism in an organism or community that the file does not name
Subsystem of Leaf299 (apachecolab/GEM-Generation-Pipeline), a genome-scale metabolic model of an organism or community that the file does not name. It holds 51 reactions and 14 genes.

reaction | equation | compartment | EC | gene rule | PMID
S-adenosylhomocysteine nucleosidase | S-Adenosyl-L-homocysteine + H_2O -> Adenine + S-Ribosyl-L-homocysteine | cytosol | 3.2.2.9 | WP_235577273.1 | -
Diacylglycerol kinase (n-C12:0) | 1,2-Diacyl-sn-glycerol (didodecanoyl, n-C12:0) + ATP -> ADP + H+ + 1,2-didodecanoyl-sn-glycerol 3-phosphate | cytosol | - | WP_157603047.1 | -
CDP-diacylglycerol synthetase (n-C12:0) | CTP + H+ + 1,2-didodecanoyl-sn-glycerol 3-phosphate -> CDP-1,2-didodecanoylglycerol + Diphosphate | cytosol | 2.7.7.41 | - | -
Phosphatidylglycerol synthase (n-C12:0) | CDP-1,2-didodecanoylglycerol + Glycerol 3-phosphate -> CMP + H+ + Phosphatidylglycerophosphate (didodecanoyl, n-C12:0) | cytosol | 2.7.8.5 | - | -
Phosphatidylglycerol phosphate phosphatase (n-C14:0) | H_2O + Phosphatidylglycerophosphate (didodecanoyl, n-C12:0) -> Phosphatidylglycerol (didodecanoyl, n-C12:0) + Phosphate | cytosol | 3.1.3.27 | WP_055785349.1 | -
Diacylglycerol kinase (n-C14:0) | 1,2-Diacyl-sn-glycerol (ditetradecanoyl, n-C14:0) + ATP -> ADP + H+ + 1,2-ditetradecanoyl-sn-glycerol 3-phosphate | cytosol | - | WP_157603047.1 | -
CDP-diacylglycerol synthetase (n-C14:0) | CTP + H+ + 1,2-ditetradecanoyl-sn-glycerol 3-phosphate -> CDP-1,2-ditetradecanoylglycerol + Diphosphate | cytosol | 2.7.7.41 | - | -
Phosphatidylglycerol synthase (n-C14:0) | CDP-1,2-ditetradecanoylglycerol + Glycerol 3-phosphate -> CMP + H+ + Phosphatidylglycerophosphate (ditetradecanoyl, n-C14:0) | cytosol | - | - | -
Phosphatidylglycerol phosphate phosphatase (n-C14:0) | H_2O + Phosphatidylglycerophosphate (ditetradecanoyl, n-C14:0) -> Phosphatidylglycerol (ditetradecanoyl, n-C14:0) + Phosphate | cytosol | - | WP_055785349.1 | -
Diacylglycerol kinase (n-C14:1) | 1,2-Diacyl-sn-glycerol (ditetradec-7-enoyl, n-C14:1) + ATP -> ADP + H+ + 1,2-ditetradec-7-enoyl-sn-glycerol 3-phosphate | cytosol | - | WP_157603047.1 | -
CDP-diacylglycerol synthetase (n-C14:1) | CTP + H+ + 1,2-ditetradec-7-enoyl-sn-glycerol 3-phosphate -> CDP-1,2-ditetradec-7-enoylglycerol + Diphosphate | cytosol | 2.7.7.41 | - | -
Phosphatidylglycerol synthase (n-C14:1) | CDP-1,2-ditetradec-7-enoylglycerol + Glycerol 3-phosphate -> CMP + H+ + Phosphatidylglycerophosphate (ditetradec-7-enoyl, n-C14:1) | cytosol | - | - | -
Phosphatidylglycerol phosphate phosphatase (n-C14:1) | H_2O + Phosphatidylglycerophosphate (ditetradec-7-enoyl, n-C14:1) -> Phosphatidylglycerol (ditetradec-7-enoyl, n-C14:1) + Phosphate | cytosol | - | WP_055785349.1 | -
Diacylglycerol kinase (n-C16:0) | 1,2-Diacyl-sn-glycerol (dihexadecanoyl, n-C16:0) + ATP -> ADP + H+ + 1,2-dihexadecanoyl-sn-glycerol 3-phosphate | cytosol | 2.7.1.107 | WP_055786265.1 or WP_157603047.1 | -
CDP-diacylglycerol synthetase (n-C16:0) | CTP + H+ + 1,2-dihexadecanoyl-sn-glycerol 3-phosphate -> CDP-1,2-dihexadecanoylglycerol + Diphosphate | cytosol | 2.7.7.41 | WP_235577253.1 | -
Phosphatidylglycerol synthase (n-C16:0) | CDP-1,2-dihexadecanoylglycerol + Glycerol 3-phosphate -> CMP + H+ + Phosphatidylglycerophosphate (dihexadecanoyl, n-C16:0) | cytosol | 2.7.8.5 | WP_055793343.1 or WP_055794903.1 | -
Phosphatidylglycerol phosphate phosphatase (n-C16:0) | H_2O + Phosphatidylglycerophosphate (dihexadecanoyl, n-C16:0) -> Phosphatidylglycerol (dihexadecanoyl, n-C16:0) + Phosphate | cytosol | 3.1.3.27 | WP_055785349.1 or WP_235577232.1 | -
Diacylglycerol kinase (n-C16:1) | 1,2-Diacyl-sn-glycerol (dihexadec-9-enoyl, n-C16:1) + ATP -> ADP + H+ + 1,2-dihexadec-9-enoyl-sn-glycerol 3-phosphate | cytosol | - | WP_157603047.1 | -
CDP-diacylglycerol synthetase (n-C16:1) | CTP + H+ + 1,2-dihexadec-9-enoyl-sn-glycerol 3-phosphate -> CDP-1,2-dihexadec-9-enoylglycerol + Diphosphate | cytosol | 2.7.7.41 | - | -
Phosphatidylglycerol synthase (n-C16:1) | CDP-1,2-dihexadec-9-enoylglycerol + Glycerol 3-phosphate -> CMP + H+ + Phosphatidylglycerophosphate (dihexadec-9-enoyl, n-C16:1) | cytosol | 2.7.8.5 | - | -
Phosphatidylglycerol phosphate phosphatase (n-C16:1) | H_2O + Phosphatidylglycerophosphate (dihexadec-9-enoyl, n-C16:1) -> Phosphatidylglycerol (dihexadec-9-enoyl, n-C16:1) + Phosphate | cytosol | 3.1.3.27 | WP_055785349.1 | -
Diacylglycerol kinase (n-C18:1) | 1,2-Diacyl-sn-glycerol (dioctadec-11-enoyl, n-C18:1) + ATP -> ADP + H+ + 1,2-dioctadec-11-enoyl-sn-glycerol 3-phosphate | cytosol | - | WP_157603047.1 | -
CDP-diacylglycerol synthetase (n-C18:1) | CTP + H+ + 1,2-dioctadec-11-enoyl-sn-glycerol 3-phosphate -> CDP-1,2-dioctadec-11-enoylglycerol + Diphosphate | cytosol | 2.7.7.41 | - | -
Phosphatidylglycerol synthase (n-C18:1) | CDP-1,2-dioctadec-11-enoylglycerol + Glycerol 3-phosphate -> CMP + H+ + Phosphatidylglycerophosphate (dioctadec-11-enoyl, n-C18:1) | cytosol | 2.7.8.5 | - | -
Phosphatidylglycerol phosphate phosphatase (n-C18:1) | H_2O + Phosphatidylglycerophosphate (dioctadec-11-enoyl, n-C18:1) -> Phosphatidylglycerol (dioctadec-11-enoyl, n-C18:1) + Phosphate | cytosol | 3.1.3.27 | WP_055785349.1 | -
Glycero-3-phosphocholine transport via diffusion (extracellular to periplasm) | Sn-Glycero-3-phosphocholine [extracellular space] <-> Sn-Glycero-3-phosphocholine [periplasm] | several | - | - | -
Glycerophosphodiester phosphodiesterase (Glycerophosphocholine) | Sn-Glycero-3-phosphocholine + H_2O -> Choline + Glycerol 3-phosphate + H+ | cytosol | 3.1.4.2, 3.1.4.46 | WP_055787481.1 | -
Glycerol-3-phosphate acyltransferase (C12:0) | Dodecanoyl-ACP (n-C12:0ACP) + Glycerol 3-phosphate -> 1-dodecanoyl-sn-glycerol 3-phosphate + Acyl carrier protein | cytosol | 2.3.1.15 | - | -
1-tetradecanoyl-sn-glycerol 3-phosphate O-acyltransferase (n-C12:0) | 1-dodecanoyl-sn-glycerol 3-phosphate + Dodecanoyl-ACP (n-C12:0ACP) -> Acyl carrier protein + 1,2-didodecanoyl-sn-glycerol 3-phosphate | cytosol | 2.3.1.51 | WP_082481546.1 | -
Glycerol-3-phosphate acyltransferase (C14:1) | Glycerol 3-phosphate + Cis-tetradec-7-enoyl-[acyl-carrier protein] (n-C14:1) -> 1-tetradec-7-enoyl-sn-glycerol 3-phosphate + Acyl carrier protein | cytosol | 2.3.1.15 | - | -
1-tetradec-7-enoyl-sn-glycerol 3-phosphate O-acyltransferase (n-C14:1) | 1-tetradec-7-enoyl-sn-glycerol 3-phosphate + Cis-tetradec-7-enoyl-[acyl-carrier protein] (n-C14:1) -> Acyl carrier protein + 1,2-ditetradec-7-enoyl-sn-glycerol 3-phosphate | cytosol | 2.3.1.51 | WP_082481546.1 | -
Glycerol-3-phosphate acyltransferase (C16:1) | Glycerol 3-phosphate + Cis-hexadec-9-enoyl-[acyl-carrier protein] (n-C16:1) -> 1-hexadec-9-enoyl-sn-glycerol 3-phosphate + Acyl carrier protein | cytosol | 2.3.1.15 | - | -
1-hexadec-7-enoyl-sn-glycerol 3-phosphate O-acyltransferase (n-C16:1) | 1-hexadec-9-enoyl-sn-glycerol 3-phosphate + Cis-hexadec-9-enoyl-[acyl-carrier protein] (n-C16:1) -> Acyl carrier protein + 1,2-dihexadec-9-enoyl-sn-glycerol 3-phosphate | cytosol | 2.3.1.51 | WP_082481546.1 | -
Glycerol-3-phosphate dehydrogenase (NADP) | Glycerol 3-phosphate + NADP+ <-> Dihydroxyacetone phosphate + H+ + NADPH | cytosol | 1.1.1.94 | WP_055793017.1 | -
Alkaline phosphatase | Dihydroxyacetone phosphate + H_2O -> Dihydroxyacetone + Phosphate | cytosol | 3.1.3.1, 3.1.3.2 | WP_055787868.1 | -
Dihydroxyacetone kinase | ATP + Dihydroxyacetone -> ADP + Dihydroxyacetone phosphate + H+ | cytosol | 2.7.1.29 | WP_077223710.1 | -
Phosphatidylglycerol synthase (n-C18:0) | CDP-1,2-dioctadecanoylglycerol + Glycerol 3-phosphate -> CMP + H+ + Phosphatidylglycerophosphate (dioctadecanoyl, n-C18:0) | cytosol | 2.7.8.5 | - | -
Phosphatidylglycerol phosphate phosphatase (n-C18:0) | H_2O + Phosphatidylglycerophosphate (dioctadecanoyl, n-C18:0) -> Phosphatidylglycerol (dioctadecanoyl, n-C18:0) + Phosphate | cytosol | 3.1.3.27 | WP_055785349.1 | -
Glycerophosphodiester phosphodiesterase (Glycerophosphoethanolamine) | Sn-Glycero-3-phosphoethanolamine + H_2O -> Ethanolamine + Glycerol 3-phosphate + H+ | cytosol | 3.1.4.2, 3.1.4.46 | WP_055787481.1 or WP_055792137.1 | -
Glycerophosphodiester phosphodiesterase (Glycerophosphoglycerol) | Glycerophosphoglycerol + H_2O -> Glycerol 3-phosphate + Glycerol + H+ | cytosol | 3.1.4.46 | - | -
Lysophospholipase L2 (2-acylglycerophosphotidate, n-C14:1) | 2-tetradec-7-enoyl-sn-glycerol 3-phosphate + H_2O -> Glycerol 3-phosphate + 2 H+ + Tetradecenoate (n-C14:1) | cytosol | 3.1.1.5 | - | -
Lysophospholipase L2 (2-acylglycerophosphotidate, n-C16:1) | 2-hexadec-9-enoyl-sn-glycerol 3-phosphate + H_2O -> Glycerol 3-phosphate + 2 H+ + Hexadecenoate (n-C16:1) | cytosol | - | - | -
Phosphatidylglycerol phosphate phosphatase (periplasm, n-C14:0) | H_2O + Phosphatidylglycerophosphate (didodecanoyl, n-C12:0) -> Phosphatidylglycerol (didodecanoyl, n-C12:0) + Phosphate | periplasm | 3.1.3.27 | WP_055785349.1 | -
Phosphatidylglycerol phosphate phosphatase (periplasm, n-C16:0) | H_2O + Phosphatidylglycerophosphate (dihexadecanoyl, n-C16:0) -> Phosphatidylglycerol (dihexadecanoyl, n-C16:0) + Phosphate | periplasm | 3.1.3.27 | WP_055785349.1 | -
Phosphatidylglycerol phosphate phosphatase (periplasm, n-C16:1) | H_2O + Phosphatidylglycerophosphate (dihexadec-9-enoyl, n-C16:1) -> Phosphatidylglycerol (dihexadec-9-enoyl, n-C16:1) + Phosphate | periplasm | 3.1.3.27 | WP_055785349.1 | -
Phosphatidylglycerol phosphate phosphatase (periplasm, n-C18:0) | H_2O + Phosphatidylglycerophosphate (dioctadecanoyl, n-C18:0) -> Phosphatidylglycerol (dioctadecanoyl, n-C18:0) + Phosphate | periplasm | 3.1.3.27 | WP_055785349.1 | -
Phosphatidylglycerol phosphate phosphatase (periplasm, n-C18:1) | H_2O + Phosphatidylglycerophosphate (dioctadec-11-enoyl, n-C18:1) -> Phosphatidylglycerol (dioctadec-11-enoyl, n-C18:1) + Phosphate | periplasm | 3.1.3.27 | WP_055785349.1 | -
Phospholipase A1 (phosphatidate, n-C14:1) (periplasm) | H_2O + 1,2-ditetradec-7-enoyl-sn-glycerol 3-phosphate -> 2-tetradec-7-enoyl-sn-glycerol 3-phosphate + Tetradecenoate (n-C14:1) | periplasm | 3.1.1.32 | - | -
Diacylglycerol kinase (n-C18:0) | 1,2-Diacyl-sn-glycerol (dioctadecanoyl, n-C18:0) + ATP -> ADP + H+ + 1,2-dioctadecanoyl-sn-glycerol 3-phosphate | cytosol | - | WP_157603047.1 | -
CDP-diacylglycerol synthetase (n-C18:0) | CTP + H+ + 1,2-dioctadecanoyl-sn-glycerol 3-phosphate -> CDP-1,2-dioctadecanoylglycerol + Diphosphate | cytosol | 2.7.7.41 | - | -
Phosphatidate phosphatase (n-C18:0) | H_2O + 1,2-dioctadecanoyl-sn-glycerol 3-phosphate -> 1,2-Diacyl-sn-glycerol (dioctadecanoyl, n-C18:0) + Phosphate | cytosol | - | WP_055785349.1 | -